A KEGG organism pathway
Organism: Mycobacterium canettii CIPT 140060008 (Prokaryotes > Bacteria > Actinomycetota > Mycobacterium)
Derived from the reference map by orthology, which does not show that the pathway is active here.

Reaction sequence 1
(1) Acetyl-CoA + Oxaloacetate <=> Citrate. Citrate + CoA <=> Acetyl-CoA + H2O + Oxaloacetate (R00351, EC 2.3.3.1, 2.3.3.5). Catalysed by citrate synthase: citA (BN44_10972), gltA (BN44_10979); 2-methylcitrate synthase: gltA (BN44_11259).
(2) Citrate <=> Isocitrate. Citrate <=> cis-Aconitate + H2O (R01325, EC 4.2.1.3). Catalysed by aconitate hydratase A / 2-methylisocitrate dehydratase: acnA (BN44_20030). Then: Isocitrate <=> cis-Aconitate + H2O (R01900, EC 4.2.1.3). Catalysed by aconitate hydratase A / 2-methylisocitrate dehydratase: acnA. Alternatively: Citrate <=> Isocitrate (R01324, EC 4.2.1.3). Catalysed by aconitate hydratase A / 2-methylisocitrate dehydratase: acnA.
(3) Isocitrate => 2-Oxoglutarate. Isocitrate + NADP+ <=> Oxalosuccinate + NADPH + H+ (R01899, EC 1.1.1.42). Catalysed by isocitrate dehydrogenase: icd (BN44_10083), icd (BN44_70139). Then: Oxalosuccinate <=> 2-Oxoglutarate + CO2 (R00268, EC 1.1.1.42). Catalysed by isocitrate dehydrogenase: icd. Alternatively: Isocitrate + NADP+ <=> 2-Oxoglutarate + CO2 + NADPH + H+ (R00267, EC 1.1.1.42). Catalysed by isocitrate dehydrogenase: icd.
(4) 2-Oxoglutarate + Enzyme N6-(lipoyl)lysine => [Dihydrolipoyllysine-residue succinyltransferase] S-succinyldihydrolipoyllysine. 2-Oxoglutarate + Thiamin diphosphate <=> 3-Carboxy-1-hydroxypropyl-ThPP + CO2 (R00621, EC 1.2.4.2). Catalysed by multifunctional 2-oxoglutarate metabolism enzyme: kgd (BN44_11395). Then: 3-Carboxy-1-hydroxypropyl-ThPP + Enzyme N6-(lipoyl)lysine <=> [Dihydrolipoyllysine-residue succinyltransferase] S-succinyldihydrolipoyllysine + Thiamin diphosphate (R03316, EC 1.2.4.2). Catalysed by multifunctional 2-oxoglutarate metabolism enzyme: kgd. Alternatively: 2-Oxoglutarate + Enzyme N6-(lipoyl)lysine <=> [Dihydrolipoyllysine-residue succinyltransferase] S-succinyldihydrolipoyllysine + CO2 (R01700, EC 1.2.4.2). Catalysed by multifunctional 2-oxoglutarate metabolism enzyme: kgd.
(5) [Dihydrolipoyllysine-residue succinyltransferase] S-succinyldihydrolipoyllysine <=> Succinyl-CoA + Enzyme N6-(dihydrolipoyl)lysine. Succinyl-CoA + Enzyme N6-(dihydrolipoyl)lysine <=> CoA + [Dihydrolipoyllysine-residue succinyltransferase] S-succinyldihydrolipoyllysine (R02570, EC 2.3.1.61). Catalysed by multifunctional 2-oxoglutarate metabolism enzyme: kgd.
(6) Enzyme N6-(dihydrolipoyl)lysine <=> Enzyme N6-(lipoyl)lysine. Enzyme N6-(dihydrolipoyl)lysine + NAD+ <=> Enzyme N6-(lipoyl)lysine + NADH + H+ (R07618, EC 1.8.1.4). Catalysed by dihydrolipoyl dehydrogenase: lpd (BN44_10512).
Alternative to steps 4-5: 2-Oxoglutarate <=> Succinyl-CoA. 2 Reduced ferredoxin + Succinyl-CoA + CO2 + 2 H+ <=> 2 Oxidized ferredoxin + 2-Oxoglutarate + CoA (R01197, EC 1.2.7.11, 1.2.7.3). Catalysed by 2-oxoglutarate/2-oxoacid ferredoxin oxidoreductase subunit alpha: BN44_50438; 2-oxoglutarate/2-oxoacid ferredoxin oxidoreductase subunit beta: BN44_50437.
(7) Succinyl-CoA <=> Succinate. ATP + Succinate + CoA <=> ADP + Orthophosphate + Succinyl-CoA (R00405, EC 6.2.1.5). Catalysed by succinyl-CoA synthetase alpha subunit: sucD (BN44_11052); succinyl-CoA synthetase beta subunit: sucC (BN44_11051).
(8) Succinate <=> Fumarate. Quinone + Succinate <=> Hydroquinone + Fumarate (R02164, EC 1.3.5.1). Catalysed by succinate dehydrogenase flavoprotein subunit: BN44_10285, sdhA (BN44_70114); succinate dehydrogenase iron-sulfur subunit: BN44_10284, sdhB (BN44_70115); succinate dehydrogenase cytochrome b subunit: sdhC (BN44_70112); succinate dehydrogenase membrane anchor subunit: sdhD (BN44_70113); succinate dehydrogenase flavoprotein subunit: frdA (BN44_20116); succinate dehydrogenase iron-sulfur subunit: frdB (BN44_20117); succinate dehydrogenase subunit C: frdC (BN44_20118); succinate dehydrogenase subunit D: frdD (BN44_20119).
(9) Fumarate <=> (S)-Malate. (S)-Malate <=> Fumarate + H2O (R01082, EC 4.2.1.2). Catalysed by fumarate hydratase, class II: fum (BN44_11222).
(10) (S)-Malate => Oxaloacetate. (S)-Malate + NAD+ <=> Oxaloacetate + NADH + H+ (R00342, EC 1.1.1.37). Catalysed by malate dehydrogenase: mdh (BN44_11386). Alternatively: (S)-Malate + Quinone <=> Oxaloacetate + Hydroquinone (R00361, EC 1.1.5.4). Catalysed by malate dehydrogenase (quinone): mqo (BN44_60319).

Reaction sequence 2
(1) Pyruvate + Thiamin diphosphate => 2-(alpha-Hydroxyethyl)thiamine diphosphate. Pyruvate + Thiamin diphosphate <=> 2-(alpha-Hydroxyethyl)thiamine diphosphate + CO2 (R00014, EC 1.2.4.1). Catalysed by pyruvate dehydrogenase E1 component: aceE (BN44_50184).
(2) 2-(alpha-Hydroxyethyl)thiamine diphosphate + Enzyme N6-(lipoyl)lysine <=> [Dihydrolipoyllysine-residue acetyltransferase] S-acetyldihydrolipoyllysine + Thiamin diphosphate (R03270, EC 1.2.4.1). Catalysed by pyruvate dehydrogenase E1 component: aceE.
(3) [Dihydrolipoyllysine-residue acetyltransferase] S-acetyldihydrolipoyllysine <=> Acetyl-CoA + Enzyme N6-(dihydrolipoyl)lysine. Acetyl-CoA + Enzyme N6-(dihydrolipoyl)lysine <=> CoA + [Dihydrolipoyllysine-residue acetyltransferase] S-acetyldihydrolipoyllysine (R02569, EC 2.3.1.12). Catalysed by pyruvate dehydrogenase E2 component (dihydrolipoyllysine-residue acetyltransferase): dlaT (BN44_50153).
Alternative to steps 1-3: Pyruvate => Acetyl-CoA. Pyruvate + CoA + NAD+ <=> Acetyl-CoA + CO2 + NADH + H+ (R00209, EC 1.2.1.104). Catalysed by pyruvate dehydrogenase E1 component: aceE; dihydrolipoyl dehydrogenase: lpd; pyruvate dehydrogenase E2 component (dihydrolipoyllysine-residue acetyltransferase): dlaT. Alternatively: 2 Reduced ferredoxin + Acetyl-CoA + CO2 + 2 H+ <=> 2 Oxidized ferredoxin + Pyruvate + CoA (R01196, EC 1.2.7.11). Catalysed by 2-oxoglutarate/2-oxoacid ferredoxin oxidoreductase subunit alpha: BN44_50438; 2-oxoglutarate/2-oxoacid ferredoxin oxidoreductase subunit beta: BN44_50437.
(4) Enzyme N6-(dihydrolipoyl)lysine <=> Enzyme N6-(lipoyl)lysine. Reaction R07618 (lpd), as in step 6 of reaction sequence 1.

Further reactions
Oxaloacetate => Phosphoenolpyruvate. GTP + Oxaloacetate <=> GDP + Phosphoenolpyruvate + CO2 (R00431, EC 4.1.1.32). Catalysed by phosphoenolpyruvate carboxykinase (GTP): BN44_10245.
Oxaloacetate => Phosphoenolpyruvate. ITP + Oxaloacetate <=> IDP + Phosphoenolpyruvate + CO2 (R00726, EC 4.1.1.32). Catalysed by phosphoenolpyruvate carboxykinase (GTP): BN44_10245.
Pyruvate => Oxaloacetate. ATP + Pyruvate + HCO3- <=> ADP + Orthophosphate + Oxaloacetate (R00344, EC 6.4.1.1). Catalysed by pyruvate carboxylase: pca (BN44_60448).

Name of this pathway: Citrate cycle (TCA cycle) - Mycobacterium canettii CIPT 140060008
KEGG pathway mcq00020
Class: Metabolism > Carbohydrate metabolism

The citrate cycle (TCA cycle, Krebs cycle) is an important aerobic pathway for the final steps of the oxidation of carbohydrates and fatty acids. The cycle starts with acetyl-CoA, the activated form of acetate, derived from glycolysis and pyruvate oxidation for carbohydrates and from beta oxidation of fatty acids. The two-carbon acetyl group in acetyl-CoA is transferred to the four-carbon compound of oxaloacetate to form the six-carbon compound of citrate. In a series of reactions two carbons in citrate are oxidized to CO2 and the reaction pathway supplies NADH for use in the oxidative phosphorylation and other metabolic processes. The pathway also supplies important precursor metabolites including 2-oxoglutarate. At the end of the cycle the remaining four-carbon part is transformed back to oxaloacetate. According to the genome sequence data, many organisms seem to lack genes for the full cycle, but contain genes for specific segments.

Modules complete in this genome
Citrate cycle, first carbon oxidation, oxaloacetate => 2-oxoglutarate (M00010)
Citrate cycle, second carbon oxidation, 2-oxoglutarate => oxaloacetate (M00011)
Gluconeogenesis, oxaloacetate => fructose-6P (M00003)
Citrate cycle (TCA cycle, Krebs cycle) (M00009)
Pyruvate oxidation, pyruvate => acetyl-CoA (M00307)
Methylcitrate cycle (M00982)
